One subsystem of Latilactobacillus_sakei_ELA214065_testmultiplegenomes (TheMEMOLab/SalmonMicrobialGenomeAtlas_SMGA), a genome-scale metabolic model of Latilactobacillus sakei: 12 reactions.
The model file names no subsystems; reactions are grouped by the subsystem or pathway that their identifiers have in BiGG, VMH, KEGG or MetaCyc, so a group may be only a fragment of its pathway.

- 2 5-Amino-4-oxopentanoate → 2 H2O + H+ + Porphobilinogen in the cytosol. 5 aminolevulinate hydro lyase adding 5 aminolevulinate and cyclizing porphobilinogen forming (EC 4.2.1.24), encoded by unknown gene.
- H2O + 4 Porphobilinogen → 4 Ammonium + Hydroxymethylbilane in the cytosol. porphobilinogen 4 2 carboxyethyl 3 carboxymethylpyrrol 2 ylmethyltransferase hydrolysing (EC 2.5.1.61, 4.3.1.8), encoded by unknown gene.
- Hydroxymethylbilane → H2O + Uroporphyrinogen III in the cytosol. Hydroxymethylbilane hydro lyasecyclizing (EC 4.2.1.75), encoded by unknown gene.
- 2 S-Adenosyl-L-methionine + Uroporphyrinogen III → H+ + 2 S-Adenosyl-L-homocysteine + Dihydrosirohydrochlorin in the cytosol. S adenosyl L methionine uroporphyrin III C methyltransferase (EC 2.1.1.107), encoded by unknown gene.
- NAD+ + Dihydrosirohydrochlorin → 2 H+ + NADH + Sirohydrochlorin in the cytosol. S Adenosyl L methionine uroporphyrin III C methyltransferase (EC 1.3.1.76), encoded by unknown gene.
- Fe2+ + Sirohydrochlorin → 2 H+ + Siroheme in the cytosol. S Adenosyl L methionine uroporphyrin III C methyltransferase (EC 4.99.1.4), encoded by unknown gene.
- Nicotinate D-ribonucleotide + 5,6-Dimethylbenzimidazole → H+ + Nicotinate + N1-(5-Phospho-alpha-D-ribosyl)-5,6-dimethylbenzimidazole in the cytosol. Nicotinate nucleotide dimethylbenzimidazole phospho D ribosyltransferase (EC 2.4.2.21), encoded by unknown gene.
- H2O + N1-(5-Phospho-alpha-D-ribosyl)-5,6-dimethylbenzimidazole → Phosphate + N1-(alpha-D-ribosyl)-5,6-dimethylbenzimidazole in the cytosol. R04594 (EC 3.1.3.73), encoded by unknown gene.
- N1-(alpha-D-ribosyl)-5,6-dimethylbenzimidazole + Adenosine-GDP-cobinamide → H+ + GMP + Adenosylcobalamin in the cytosol. R05223 (EC 2.7.8.26), encoded by unknown gene.
- ATP + H+ + Cobinamide → Adenosyl cobinamide + Inorganic triphosphate in the cytosol. ATP cobinamide Cobeta adenosyltransferase (EC 2.5.1.17), encoded by unknown gene.
- ATP + Adenosyl cobinamide → H+ + ADP + Adenosyl cobinamide phosphate in the cytosol. R05221 (EC 2.7.1.156), encoded by unknown gene.
- GTP + Adenosyl cobinamide phosphate → H+ + Diphosphate + Adenosine-GDP-cobinamide in the cytosol. R05222 (EC 2.7.7.62), encoded by unknown gene.

Subsystem: Porphyrin and chlorophyll metabolism